# Nitrogen cycle - Actinocatenispora sera
KEGG pathway aser01310
Organism: Actinocatenispora sera (Prokaryotes > Bacteria > Actinomycetota > Actinocatenispora)
The steps and any description are KEGG's general ones. This genome's genes are matched to them by orthology.
Class: Pathway map

Denitrification, nitrate => nitrogen (module M00529, partly present)
1) Nitrate => Nitrite. Nitrite + Acceptor + H2O <=> Nitrate + Reduced acceptor (R00798, EC 1.7.99.-). Catalysed by nitrate reductase / nitrite oxidoreductase, alpha subunit: Asera_62670; nitrate reductase / nitrite oxidoreductase, beta subunit: narH (Asera_62660); nitrate reductase gamma subunit: narI (Asera_62640).
2) Nitrite => Nitric oxide. Nitric oxide + H2O + Ferricytochrome c <=> Nitrite + Ferrocytochrome c + H+ (R00783, EC 1.7.2.1). Catalysed by nitrite reductase (NO-forming): Asera_57780. Alternatively: Nitric oxide + H2O + Oxidized azurin <=> Nitrite + Reduced azurin + H+ (R00785, EC 1.7.2.1). Catalysed by nitrite reductase (NO-forming): Asera_57780.
3) Nitric oxide => Nitrous oxide. Reaction R00294. No gene is listed for this step.
4) Nitrous oxide => Nitrogen. Reaction R02804. No gene is listed for this step.

Further reactions
  Nitrate => Nitrite. Nitrate + Hydroquinone <=> Nitrite + Quinone + H2O (R09497, EC 1.7.5.1). Catalysed by nitrate reductase / nitrite oxidoreductase, alpha subunit: Asera_62670; nitrate reductase / nitrite oxidoreductase, beta subunit: narH; nitrate reductase gamma subunit: narI.
